One subsystem of 487.3172 (emmamglass/ProbioticsAndWomensHealth), a genome-scale metabolic model of Neisseria meningitidis: 6 reactions and 7 genes.
The model file names no subsystems; reactions are grouped by the subsystem or pathway that their identifiers have in BiGG, VMH, KEGG or MetaCyc, so a group may be only a fragment of its pathway.
Gene identifiers with a prefix, such as sphz:E3D81_05400, appear to be sequence matches in KEGG and can belong to other species.

- Butyryl-CoA + FAD <-> Crotonyl-CoA + FADH2 in the cytosol. Butanoyl-CoA:oxygen 2-oxidoreductase (EC 1.3.3.6, 1.3.8.1, 1.3.99.-), encoded by sphz:E3D81_05400 or fnu:FN1424.
- H2O + Crotonyl-CoA <-> (S)-3-Hydroxybutyryl-CoA in the cytosol. Probable Enoyl-Coa Hydratase/Isomerase (EC 4.2.1.-, 4.2.1.17, 4.2.1.55), encoded by dex:HWD60_13890.
- (2E)-Dodecenoyl-CoA + FADH2 -> Lauroyl-CoA + FAD in the cytosol. Lauroyl-CoA:(acceptor) 2,3-oxidoreductase (EC 1.3.3.6, 1.3.99.-, 1.3.99.13), encoded by sphz:E3D81_05400.
- (2E)-Octenoyl-CoA + FADH2 -> Octanoyl-CoA + FAD in the cytosol. Octanoyl-CoA:oxygen 2-oxidoreductase (EC 1.3.3.6, 1.3.99.-, 1.3.99.13), encoded by sphz:E3D81_05400.
- (2E)-Decenoyl-CoA + FADH2 -> Decanoyl-CoA + FAD in the cytosol. Decanoyl-CoA:(acceptor) 2,3-oxidoreductase (EC 1.3.3.6, 1.3.99.-, 1.3.99.13), encoded by sphz:E3D81_05400.
- 1-Alcohol + NAD <-> RCHO + NADH + H+ in the cytosol. primary_alcohol:NAD+ oxidoreductase (EC 1.1.1.1, 1.1.1.71), encoded by nmz:NMBNZ0533_0584 or nmi:NMO_1145 or std:SPPN_10495 or halr:EFA46_010005.

Genes: sphz:E3D81_05400, fnu:FN1424, nmz:NMBNZ0533_0584, nmi:NMO_1145, std:SPPN_10495, halr:EFA46_010005, dex:HWD60_13890

Subsystem: Fatty Acid Degradation